One subsystem of KBase model GCF_000069945.1, a genome-scale metabolic model of Corynebacterium urealyticum DSM 7109: 12 reactions and 11 genes.
The model file names no subsystems; reactions are grouped by the subsystem or pathway that their identifiers have in BiGG, VMH, KEGG or MetaCyc, so a group may be only a fragment of its pathway.

1. ATP:D-ribose 5-phosphotransferase, EC 2.7.1.15
   ATP + D-Ribose <=> ADP + H+ + ribose-5-phosphate  (cytosol)
   Genes: CU_RS10005

2. D-ribose-5-phosphate aldose-ketose-isomerase, EC 5.3.1.6
   ribose-5-phosphate <=> D-Ribulose5-phosphate  (cytosol)
   Genes: CU_RS06970

3. D-Ribulose-5-phosphate 3-epimerase, EC 5.1.3.1
   D-Ribulose5-phosphate <=> D-Xylulose5-phosphate  (cytosol)
   Genes: CU_RS04945

4. Sedoheptulose-7-phosphate:D-glyceraldehyde-3-phosphate glycolaldehyde transferase, EC 2.2.1.1
   Glyceraldehyde3-phosphate + Sedoheptulose7-phosphate <=> ribose-5-phosphate + D-Xylulose5-phosphate  (cytosol)
   Genes: CU_RS05035

5. ATP:D-ribose-5-phosphate diphosphotransferase, EC 2.7.6.1
   ATP + ribose-5-phosphate <=> AMP + H+ + PRPP  (cytosol)
   Genes: CU_RS02890

6. 2-deoxy-D-ribose-5-phosphate acetaldehyde-lyase (D-glyceraldehyde-3-phosphate-forming), EC 4.1.2.4
   deoxyribose-5-phosphate <=> Acetaldehyde + Glyceraldehyde3-phosphate  (cytosol)
   Genes: CU_RS01045

7. sedoheptulose-7-phosphate:D-glyceraldehyde-3-phosphate glyceronetransferase, EC 2.2.1.2
   Glyceraldehyde3-phosphate + Sedoheptulose7-phosphate <=> D-fructose-6-phosphate + D-Erythrose4-phosphate  (cytosol)
   Genes: CU_RS05030

8. Deoxyribokinase, EC 2.7.1.15
   ADP + H+ + deoxyribose-5-phosphate <=> ATP + Thyminose  (cytosol)
   Genes: CU_RS10005

9. ATP:D-Gluconate 6-phosphotransferase, EC 2.7.1.12
   ATP + GLCN <=> ADP + H+ + 6-Phospho-D-gluconate  (cytosol)
   Genes: CU_RS08090

10. 6-Phospho-D-gluconate:NADP+ 2-oxidoreductase (decarboxylating), EC 1.1.1.351, 1.1.1.44
   NADP + 6-Phospho-D-gluconate => NADPH + CO2 + D-Ribulose5-phosphate  (cytosol)
   Genes: CU_RS05355

11. beta-D-Glucose-6-phosphate:NADP+ 1-oxoreductase, EC 1.1.1.49
   NADP + beta-D-Glucose 6-phosphate <=> NADPH + H+ + 6-phospho-D-glucono-1-5-lactone  (cytosol)
   Genes: CU_RS05025

12. 6-Phospho-D-glucono-1,5-lactone lactonohydrolase, EC 3.1.1.31
   H2O + 6-phospho-D-glucono-1-5-lactone => H+ + 6-Phospho-D-gluconate  (cytosol)
   Genes: CU_RS05015

Subsystem: Pentose phosphate pathway